# Cardiolipin Biosynthesis CL(i-13:0/18:2(9Z,11Z)/i-14:0/i-24:0) (SMP0055099, PW056007)

Organism: Homo sapiens
Category: Disease

## Summary
Cardiolipin (CL) is an important component of the inner mitochondrial membrane where it constitutes about 20% of the total lipid composition. It is essential for the optimal function of numerous enzymes that are involved in mitochondrial energy metabolism. (Wikipedia) Cardiolipin biosynthesis occurs mainly in the mitochondria, but there also exists an alternative synthesis route for CDP-diacylglycerol that takes place in the endoplasmic reticulum. This second route may supplement this pathway. All membrane-localized enzymes are coloured dark green in the image. First, dihydroxyacetone phosphate (or glycerone phosphate) from glycolysis is used by the cytosolic enzyme glycerol-3-phosphate dehydrogenase [NAD(+)] to synthesize sn-glycerol 3-phosphate. Second, the mitochondrial outer membrane enzyme glycerol-3-phosphate acyltransferase esterifies an acyl-group to the sn-1 position of sn-glycerol 3-phosphate to form 1-acyl-sn-glycerol 3-phosphate (lysophosphatidic acid or LPA). Third, the enzyme 1-acyl-sn-glycerol-3-phosphate acyltransferase converts LPA into phosphatidic acid (PA or 1,2-diacyl-sn-glycerol 3-phosphate) by esterifying an acyl-group to the sn-2 position of the glycerol backbone. PA is then transferred to the inner mitochondrial membrane to continue cardiolipin synthesis. Fourth, magnesium-dependent phosphatidate cytidylyltransferase catalyzes the conversion of PA into CDP-diacylglycerol. Fifth, CDP-diacylglycerol--glycerol-3-phosphate 3-phosphatidyltransferase synthesizes phosphatidylglycerophosphate (PGP). Sixth, phosphatidylglycerophosphatase and protein-tyrosine phosphatase dephosphorylates PGP to form phosphatidylglycerol (PG). Last, cardiolipin synthase catalyzes the synthesis of cardiolipin by transferring a phosphatidyl group from a second CDP-diacylglycerol to PG. It requires a divalent metal cation cofactor. Newly synthesized cardiolipins undergo remodeling, a process carried out by the enzyme tafazzin. A mutated tafazzin gene disrupts this post-synthetic remodeling and causes Barth syndrome (BTHS), an X-linked human disease (PMID: 16973164). BTHS patients seem to lack acyl specificity and consequently, many potential cardiolipin species can exist (PMID: 16226238).

## Reactions
1. NADH + Dihydroxyacetone phosphate + Hydrogen Ion => NAD + Glycerol 3-phosphate; catalyst: Glycerol-3-phosphate dehydrogenase [NAD(+)], cytoplasmic (GPD1)
2. Isotridecanoyl-CoA + Glycerol 3-phosphate => Coenzyme A + LPA(i-13:0/0:0); catalyst: Glycerol-3-phosphate acyltransferase 1, mitochondrial (GPAM)
3. LPA(i-13:0/0:0) + (9Z,11Z)-Octadecadienoyl-CoA => PA(i-13:0/18:2(9Z,11Z)) + Coenzyme A; catalyst: 1-acyl-sn-glycerol-3-phosphate acyltransferase epsilon (AGPAT5)
4. PA(i-13:0/18:2(9Z,11Z)) + Cytidine triphosphate => CDP-DG(i-13:0/18:2(9Z,11Z)) + Pyrophosphate; catalyst: Phosphatidate cytidylyltransferase 2 (CDS2); EC 2.7.7.41
5. CDP-DG(i-13:0/18:2(9Z,11Z)) + Glycerol 3-phosphate => Cytidine monophosphate + PGP(i-13:0/18:2(9Z,11Z)); catalyst: CDP-diacylglycerol--glycerol-3-phosphate 3-phosphatidyltransferase, mitochondrial (PGS1); EC 2.7.8.5
6. Water + PGP(i-13:0/18:2(9Z,11Z)) => PG(i-13:0/18:2(9Z,11Z)) + Phosphate; catalyst: Phosphatidylglycerophosphatase and protein-tyrosine phosphatase 1 (PTPMT1)
7. PG(i-13:0/18:2(9Z,11Z)) + CDP-DG(i-14:0/i-24:0) => Cytidine monophosphate + CL(i-13:0/18:2(9Z,11Z)/i-14:0/i-24:0); catalyst: Cardiolipin synthase (CRLS1)

## Linked pathways
Glycolysis via Dihydroxyacetone phosphate

## Proteins
Phosphatidate cytidylyltransferase 2 (CDS2, O95674); Cardiolipin synthase (CRLS1, Q9UJA2); CDP-diacylglycerol--glycerol-3-phosphate 3-phosphatidyltransferase, mitochondrial (PGS1, Q32NB8); Glycerol-3-phosphate acyltransferase 1, mitochondrial (GPAM, Q9HCL2); Glycerol-3-phosphate dehydrogenase [NAD(+)], cytoplasmic (GPD1, P21695); Phosphatidylglycerophosphatase and protein-tyrosine phosphatase 1 (PTPMT1, Q8WUK0); 1-acyl-sn-glycerol-3-phosphate acyltransferase epsilon (AGPAT5, Q9NUQ2)

## Metabolites
(9Z,11Z)-Octadecadienoyl-CoA; CDP-DG(i-13:0/18:2(9Z,11Z)); CDP-DG(i-14:0/i-24:0); CL(i-13:0/18:2(9Z,11Z)/i-14:0/i-24:0); Coenzyme A; Cytidine monophosphate; Cytidine triphosphate; Dihydroxyacetone phosphate; Glycerol 3-phosphate; Hydrogen Ion; Isotridecanoyl-CoA; LPA(i-13:0/0:0); NAD; NADH; PA(i-13:0/18:2(9Z,11Z)); PG(i-13:0/18:2(9Z,11Z)); PGP(i-13:0/18:2(9Z,11Z)); Phosphate; Pyrophosphate; Water

## References
PMID 16678169, PMID 21173190, PMID 22409430, PMID 18238778, PMID 16460752, PMID 24549054, PMID 7772607, PMID 14702039, PMID 17974005